16bestgem Ectocarpus sp7: sucrose biosynthesis I (from photosynthesis)
Organism: Ectocarpus
5 reactions and 47 genes.

1. 1,6-Diphosphofructose aldolase (F16ALDOLASE-RXN)
   β-D-fructofuranose 1,6-bisphosphate <-> D-glyceraldehyde 3-phosphate + glycerone phosphate  (cytosol)
   Genes: (Ec_24_003050_2 and Ec_24_003050_1) or (Ec_15_002130_1 and Ec_15_002130_2) or (Ec_10_000880_1) or (Ec_04_002810_1) or (Ec_01_008040_1) or (Ec_28_003140_1) or (Ec_26_000120_1 and Ec_26_000120_2) or (Ec_10_004980_1) or (Ec_14_001680_1) or (Ec_24_003050_1) or (Ec_15_002130_1) or (Ec_26_000120_1) or (Ec_15_002130_2) or (Ec_10_004980_1 and Ec_14_001680_1) or (Ec_24_000970_1) or (Ec_15_003030_1)

2. D-Glyceraldehyde-3-phosphate:NAD+ oxidoreductase(phosphorylating) (GAPOXNPHOSPHN-RXN)
   D-glyceraldehyde 3-phosphate + phosphate + NAD+ <-> H+ + 3-phospho-D-glyceroyl phosphate + NADH  (cytosol)
   Genes: (Ec_08_002770_1) or (Ec_21_000250_1) or (Ec_08_000500_1) or (Ec_25_003550_2 and Ec_25_003550_3 and Ec_25_003550_1) or (Ec_12_003750_1) or (Ec_19_001850_1) or (Ec_24_000360_1) or (Ec_25_003550_2 and Ec_25_003550_3 and Ec_08_000500_1 and Ec_25_003550_1)

3. ATP:3-phospho-D-glycerate 1-phosphotransferase (PHOSGLYPHOS-RXN)
   3-phospho-D-glycerate + ATP <-> 3-phospho-D-glyceroyl phosphate + ADP  (cytosol)
   Genes: (Ec_01_001350_1) or (Ec_14_000760_1) or (Ec_08_002400_1) or (Ec_21_004220_1) or (Ec_09_003390_1) or (Ec_16_003950_1) or (Ec_01_008520_1) or (Ec_21_005710_1) or (Ec_01_001350_1 and Ec_21_005710_1) or (Ec_08_002400_1 and Ec_12_004530_1 and Ec_12_004550_1)

4. fructose 1,6-bisphosphate 1-phosphatase (F16BDEPHOS-RXN)
   β-D-fructofuranose 1,6-bisphosphate + H2O -> β-D-fructofuranose 6-phosphate + phosphate  (cytosol)
   Genes: (Ec_17_003090_1) or (Ec_26_003040_1) or (Ec_12_004070_1) or (Ec_04_004710_1) or (Ec_21_001790_1) or (Ec_14_005760_1) or (Ec_22_000360_1) or (Ec_06_004200_1) or (Ec_04_004710_1 and Ec_12_004070_1)

5. beta-D-Glucose 6-phosphate ketol-isomerase (PGLUCISOM-RXN)
   α-D-glucose 6-phosphate <-> β-D-fructofuranose 6-phosphate  (cytosol)
   Genes: (Ec_13_003530_1) or (Ec_24_002470_1) or (Ec_19_002220_1 and Ec_19_002220_2) or (Ec_13_003810_1 and Ec_13_003530_1) or (Ec_13_003810_1 and Ec_24_002470_1 and Ec_13_003530_1) or (Ec_13_003810_1) or (Ec_19_004310_1)

Genes: Ec_24_003050_2, Ec_24_003050_1, Ec_15_002130_1, Ec_15_002130_2, Ec_10_000880_1, Ec_04_002810_1, Ec_01_008040_1, Ec_28_003140_1, Ec_26_000120_1, Ec_26_000120_2, Ec_10_004980_1, Ec_14_001680_1, Ec_24_000970_1, Ec_15_003030_1, Ec_17_003090_1, Ec_26_003040_1, Ec_12_004070_1, Ec_04_004710_1, Ec_21_001790_1, Ec_14_005760_1, Ec_22_000360_1, Ec_06_004200_1, Ec_08_002770_1, Ec_21_000250_1, Ec_08_000500_1, Ec_25_003550_2, Ec_25_003550_3, Ec_25_003550_1, Ec_12_003750_1, Ec_19_001850_1, Ec_24_000360_1, Ec_13_003530_1, Ec_24_002470_1, Ec_19_002220_1, Ec_19_002220_2, Ec_13_003810_1, Ec_19_004310_1, Ec_01_001350_1, Ec_14_000760_1, Ec_08_002400_1, Ec_21_004220_1, Ec_09_003390_1, Ec_16_003950_1, Ec_01_008520_1, Ec_21_005710_1, Ec_12_004530_1, Ec_12_004550_1